Pentose and glucuronate interconversions - Klebsiella pneumoniae subsp. pneumoniae KPNIH29
KEGG pathway kpv00040
Organism: Klebsiella pneumoniae subsp. pneumoniae KPNIH29 (Prokaryotes > Bacteria > Enterobacteria > Klebsiella)
Projected from a reference pathway through KEGG orthologs, so not all of it need apply to this organism.
Only part of this genome's gene assignments is listed here.
Class: Metabolism > Carbohydrate metabolism

Glucuronate degradation, glucuronate => pyruvate + glyceraldehyde-3P (module M00061, complete in this genome)
(1) D-Glucuronate <=> D-Fructuronate (R01482, EC 5.3.1.12). Catalysed by glucuronate isomerase: KPNIH29_23115.
(2) D-Fructuronate <=> D-Mannonate. D-Mannonate + NAD+ <=> D-Fructuronate + NADH + H+ (R02454, EC 1.1.1.57). Catalysed by fructuronate reductase: KPNIH29_12655.
(3) D-Mannonate <=> 2-Dehydro-3-deoxy-D-gluconate. D-Mannonate <=> 2-Dehydro-3-deoxy-D-gluconate + H2O (R05606, EC 4.2.1.8). Catalysed by mannonate dehydratase: KPNIH29_18305, KPNIH29_23645.
(4) 2-Dehydro-3-deoxy-D-gluconate <=> 2-Dehydro-3-deoxy-6-phospho-D-gluconate. ATP + 2-Dehydro-3-deoxy-D-gluconate <=> ADP + 2-Dehydro-3-deoxy-6-phospho-D-gluconate (R01541, EC 2.7.1.45). Catalysed by 2-dehydro-3-deoxygluconokinase: KPNIH29_24920, KPNIH29_25120.
(5) 2-Dehydro-3-deoxy-6-phospho-D-gluconate <=> Pyruvate + D-Glyceraldehyde 3-phosphate. 2-Dehydro-3-deoxy-6-phospho-D-gluconate <=> D-Glyceraldehyde 3-phosphate + Pyruvate (R05605, EC 4.1.2.14). Catalysed by 2-dehydro-3-deoxyphosphogluconate aldolase / (4S)-4-hydroxy-2-oxoglutarate aldolase: KPNIH29_16825.

Galacturonate degradation, bacteria, galacturonate => pyruvate + glyceraldehyde-3P (module M00631, complete in this genome)
(1) D-Galacturonate <=> D-Tagaturonate (R01983, EC 5.3.1.12). Catalysed by glucuronate isomerase: KPNIH29_23115.
(2) D-Tagaturonate => D-Altronate. D-Altronate + NAD+ <=> D-Tagaturonate + NADH + H+ (R02555, EC 1.1.1.58). Catalysed by tagaturonate reductase: KPNIH29_03555, KPNIH29_12955.
(3) D-Altronate => 2-Dehydro-3-deoxy-D-gluconate. D-Altronate <=> 2-Dehydro-3-deoxy-D-gluconate + H2O (R01540, EC 4.2.1.7). Catalysed by altronate hydrolase: KPNIH29_23110.
(4) 2-Dehydro-3-deoxy-D-gluconate <=> 2-Dehydro-3-deoxy-6-phospho-D-gluconate. Reaction R01541 (KPNIH29_24920, KPNIH29_25120), as in step 4 of module M00061.
(5) 2-Dehydro-3-deoxy-6-phospho-D-gluconate <=> Pyruvate + D-Glyceraldehyde 3-phosphate. Reaction R05605 (KPNIH29_16825), as in step 5 of module M00061.

Further reactions
* UDP-glucose <=> UDP-glucuronate. UDP-glucose + H2O + 2 NAD+ <=> UDP-glucuronate + 2 NADH + 2 H+ (R00286, EC 1.1.1.22). Catalysed by UDPglucose 6-dehydrogenase: KPNIH29_17750.
* D-Xylulose <=> D-Xylulose 5-phosphate. ATP + D-Xylulose <=> ADP + D-Xylulose 5-phosphate (R01639, EC 2.7.1.17). Catalysed by xylulokinase: KPNIH29_17975, KPNIH29_25195.
* Pectin => Pectate. Pectin + n H2O <=> n Methanol + Pectate (R02362, EC 3.1.1.11). Catalysed by pectinesterase: KPNIH29_08320.
* D-Glucose 1-phosphate => UDP-glucose. UTP + D-Glucose 1-phosphate <=> Diphosphate + UDP-glucose (R00289, EC 2.7.7.9). Catalysed by UTP--glucose-1-phosphate uridylyltransferase: KPNIH29_15975, KPNIH29_17855.
* L-Gulonate <=> D-Fructuronate. L-Gulonate + NAD+ <=> D-Fructuronate + NADH + H+ (R10848, EC 1.1.1.380). Catalysed by L-gulonate 5-dehydrogenase: KPNIH29_23655.
* 3-Dehydro-L-gulonate 6-phosphate => L-Xylulose 5-phosphate. 3-Dehydro-L-gulonate 6-phosphate + H+ <=> L-Xylulose 5-phosphate + CO2 (R07125, EC 4.1.1.85). Catalysed by 3-dehydro-L-gulonate-6-phosphate decarboxylase: ulaD (KPNIH29_02340).
* L-Xylulose <=> L-Xylulose 1-phosphate. ATP + L-Xylulose <=> ADP + L-Xylulose 1-phosphate (R01902, EC 2.7.1.5). Catalysed by rhamnulokinase: KPNIH29_00310.
* L-Xylulose 1-phosphate <=> Glycerone phosphate + Glycolaldehyde (R01785, EC 4.1.2.19). Catalysed by rhamnulose-1-phosphate aldolase: KPNIH29_00300.
* D-Xylose <=> D-Xylulose (R01432, EC 5.3.1.5). Catalysed by xylose isomerase: KPNIH29_03090, KPNIH29_25200.
* 4-(4-Deoxy-alpha-D-gluc-4-enuronosyl)-D-galacturonate => 5-Dehydro-4-deoxy-D-glucuronate. 4-(4-Deoxy-alpha-D-gluc-4-enuronosyl)-D-galacturonate <=> 2 5-Dehydro-4-deoxy-D-glucuronate (R04382, EC 4.2.2.6). Catalysed by oligogalacturonide lyase: KPNIH29_21775.
* Digalacturonate => 4-Deoxy-L-threo-hex-4-enopyranuronate. Digalacturonate <=> 4-Deoxy-L-threo-hex-4-enopyranuronate + D-Galacturonate (R13198, EC 4.2.2.6). Catalysed by oligogalacturonide lyase: KPNIH29_21775.
* 4-Deoxy-L-threo-hex-4-enopyranuronate <=> 5-Dehydro-4-deoxy-D-glucuronate (R13196, EC 4.2.99.25). Catalysed by unsaturated pyranuronate lyase: KPNIH29_21710.
* 2-Dehydro-3-deoxy-D-gluconate <=> (4S)-4,6-Dihydroxy-2,5-dioxohexanoate. 2-Dehydro-3-deoxy-D-gluconate + NAD+ <=> (4S)-4,6-Dihydroxy-2,5-dioxohexanoate + NADH + H+ (R01542, EC 1.1.1.127). Catalysed by 2-dehydro-3-deoxy-D-gluconate 5-dehydrogenase: KPNIH29_10920, KPNIH29_21765.
* D-Ribulose 5-phosphate <=> D-Xylulose 5-phosphate (R01529, EC 5.1.3.1). Catalysed by ribulose-phosphate 3-epimerase: KPNIH29_24305.
* D-Arabinose <=> D-Ribulose (R01577, EC 5.3.1.3). Catalysed by L-fucose/D-arabinose isomerase: fucI (KPNIH29_21260).
* D-Ribulose <=> D-Ribulose 5-phosphate. ATP + D-Ribulose <=> ADP + D-Ribulose 5-phosphate (R01526, EC 2.7.1.16, 2.7.1.47). Catalysed by L-ribulokinase: KPNIH29_04125; D-ribulokinase: KPNIH29_18000.
* D-Ribulose => D-Ribulose 1-phosphate. ATP + D-Ribulose <=> ADP + D-Ribulose 1-phosphate (R12695, EC 2.7.1.51). Catalysed by L-fuculokinase: KPNIH29_21265.
* D-Ribulose 1-phosphate <=> Glycerone phosphate + Glycolaldehyde (R12696, EC 4.1.2.17). Catalysed by L-fuculose-phosphate aldolase: KPNIH29_21245.
* L-Arabinose <=> L-Ribulose (R01761, EC 5.3.1.4). Catalysed by L-arabinose isomerase: KPNIH29_04120.
* L-Ribulose <=> L-Ribulose 5-phosphate. ATP + L-Ribulose <=> ADP + L-Ribulose 5-phosphate (R02439, EC 2.7.1.16). Catalysed by L-ribulokinase: KPNIH29_04125.
* L-Ribulose 5-phosphate <=> L-Xylulose 5-phosphate (R03244, EC 5.1.3.22). Catalysed by L-ribulose-5-phosphate 3-epimerase: KPNIH29_02345.
* L-Ribulose 5-phosphate <=> D-Xylulose 5-phosphate (R05850, EC 5.1.3.4). Catalysed by L-ribulose-5-phosphate 4-epimerase: araD (KPNIH29_02350), araD (KPNIH29_04115).
* Ribitol <=> D-Ribulose. Ribitol + NAD+ <=> D-Ribulose + NADH + H+ (R01895, EC 1.1.1.56). Catalysed by ribitol 2-dehydrogenase: KPNIH29_17995.
* D-Arabitol <=> D-Xylulose. D-Arabitol + NAD+ <=> D-Xylulose + NADH + H+ (R05604, EC 1.1.1.11). Catalysed by D-arabinitol 4-dehydrogenase: KPNIH29_17980.

Modules complete in this genome
* Glucuronate degradation, glucuronate => pyruvate + glyceraldehyde-3P (M00061)
* Galacturonate degradation, bacteria, galacturonate => pyruvate + glyceraldehyde-3P (M00631)
